Transport in Enterobacter cloacae UCI 24
Subsystem of 1400147.3 (emmamglass/ProbioticsAndWomensHealth), a genome-scale metabolic model of Enterobacter cloacae UCI 24. It holds 40 reactions.
The model file names no subsystems; reactions are grouped by the subsystem or pathway that their identifiers have in BiGG, VMH, KEGG or MetaCyc, so a group may be only a fragment of its pathway.

1. Tricarboxylate Transport Protein (rxn09777_c)
   Citrate [extracellular] + Isocitrate [extracellular] ⇌ Citrate [cytosol] + Isocitrate [cytosol]

2. Folate Transport Via Proton Simport (rxn05255_c)
   Folate [extracellular] + H+ [extracellular] ⇌ H+ [cytosol] + Folate [cytosol]

3. Cotransport of L-phenylalanine and H+ (rxn40745_c)
   2 L-Phenylalanine [extracellular] + 2 H+ [extracellular] ⇌ 2 L-Phenylalanine [cytosol] + 2 H+ [cytosol]

4. Light_rxn_2 (rxn31585_c)
   3 ADP [cytosol] + 3 Phosphate [extracellular] + 14 H+ [extracellular] ⇌ 3 H2O [cytosol] + 3 ATP [cytosol] + 11 H+ [cytosol]

5. transport of choline [extraorganism-cytosol](secondary symport) (rxn12380_c)
   Choline [extracellular] + H+ [extracellular] ⇌ H+ [cytosol] + Choline [cytosol]

6. ADNt2r (rxn05318_c)
   Adenosine [extracellular] + H+ [extracellular] ⇌ H+ [cytosol] + Adenosine [cytosol]

7. cobalt (Co+2) transport out via proton antiport (periplasm) (rxn08240_c)
   Co2+ [extracellular] + H+ [extracellular] ⇌ H+ [cytosol] + Co2+ [cytosol]

8. Trans-Rxnavi-26458.Ce.Brachyexp.Deoxycytidine_Deoxycytidine (rxn11014_c)
   Deoxycytidine [extracellular] ⇌ Deoxycytidine [cytosol]

9. Chloride/Proton Antiport (rxn08233_c)
   2 Cl- [extracellular] + H+ [extracellular] ⇌ H+ [cytosol] + 2 Cl- [cytosol]

10. Biotin ABC transporter (rxn05223_c)
   H2O [extracellular] + BIOT [extracellular] + ATP [cytosol] → ADP [cytosol] + Phosphate [cytosol] + H+ [cytosol] + BIOT [cytosol]

11. Riboflavin permease (rxn05224_c)
   Riboflavin [extracellular] ⇌ Riboflavin [cytosol]

12. transport of malonate [extraorganism-cytosol](secondary symport) (rxn12432_c)
   Na+ [extracellular] + Malonate [extracellular] ⇌ Na+ [cytosol] + Malonate [cytosol]

13. Malonate transport via proton symport (rxn12569_c)
   2 H+ [extracellular] + Malonate [extracellular] ⇌ 2 H+ [cytosol] + Malonate [cytosol]

14. TRANS-RXN-227.cm (rxn29083_c)
   Citrulline [extracellular] ⇌ Citrulline [cytosol]

15. Light_rxn_1 (rxn31584_c)
   2 NADPH [cytosol] + O2 [cytosol] + 14 H+ [cytosol] → 2 H2O [extracellular] + 2 NADP [cytosol] + 12 H+ [extracellular]

16. Cotransport of L-leucine and H+ (rxn46214_c)
   2 L-Leucine [extracellular] + 2 H+ [extracellular] ⇌ 2 H+ [cytosol] + 2 L-Leucine [cytosol]

17. Nicotinamide Transport (rxn10867_c)
   Nicotinamide [extracellular] ⇌ Nicotinamide [cytosol]

18. L-tyrosine transport via diffusion (extracellular to periplasm) (rxn09339_c)
   L-Tyrosine [extracellular] ⇌ L-Tyrosine [cytosol]

19. choline transport via ABC system (periplasm) (rxn08212_c)
   H2O [extracellular] + ATP [cytosol] + Choline [extracellular] → ADP [cytosol] + Phosphate [cytosol] + H+ [cytosol] + Choline [cytosol]

20. Thiamine transport via diffusion (extracellular to periplasm) (rxn09300_c)
   Thiamin [extracellular] ⇌ Thiamin [cytosol]

21. Pyridoxine active transporter (COG3601_c)
   H2O [cytosol] + ATP [cytosol] + Pyridoxol [extracellular] → ADP [cytosol] + Phosphate [cytosol] + H+ [cytosol] + Pyridoxol [cytosol]

22. manganese transport in via permease (no H+) (rxn08947_c)
   Mn2+ [extracellular] ⇌ Mn2+ [cytosol]

23. Mg2+-Importing Atpase (rxn08924_c), EC 3.6.3.2, 7.2.2.m
   H2O [extracellular] + ATP [cytosol] + Mg [extracellular] → ADP [cytosol] + Phosphate [cytosol] + H+ [cytosol] + Mg [cytosol]

24. Cotransport of L-histidine and H+ (rxn44825_c)
   2 H+ [extracellular] + 2 L-Histidine [extracellular] ⇌ 2 H+ [cytosol] + 2 L-Histidine [cytosol]

25. Cotransport of L-cysteine and H+ (rxn47074_c)
   2 H+ [extracellular] + 2 L-Cysteine [extracellular] ⇌ 2 H+ [cytosol] + 2 L-Cysteine [cytosol]

26. Cotransport of L-methionine and H+ (rxn47471_c)
   2 L-Methionine [extracellular] + 2 H+ [extracellular] ⇌ 2 L-Methionine [cytosol] + 2 H+ [cytosol]

27. Nonpolar-Amino-Acid-Transporting Atpase (rxn18585_c), EC 3.6.3.22
   H2O [extracellular] + ATP [cytosol] + L-Tryptophan [extracellular] → ADP [cytosol] + Phosphate [cytosol] + L-Tryptophan [cytosol] + H+ [cytosol]

28. calcium efflux  via ABC system (rxn05513_c), EC 3.6.3.-, 3.6.3.8, 7.2.2.h
   H2O [extracellular] + ATP [cytosol] + Ca2+ [extracellular] ⇌ ADP [cytosol] + Phosphate [cytosol] + Ca2+ [cytosol] + H+ [cytosol]

29. Trans-Rxnbwi-115637.Ce.Maizeexp.Asn_Asn (rxn05508_c)
   H+ [extracellular] + L-Asparagine [extracellular] ⇌ H+ [cytosol] + L-Asparagine [cytosol]

30. Trans-Rxnbwi-115637.Ce.Maizeexp.Ile_Ile (rxn05244_c)
   H+ [extracellular] + L-Isoleucine [extracellular] ⇌ H+ [cytosol] + L-Isoleucine [cytosol]

31. sodium independent glutamine/arginine exchange (rxn27379_c)
   L-Arginine [extracellular] + L-Glutamine [extracellular] ⇌ L-Arginine [cytosol] + L-Glutamine [cytosol]

32. D-Glucose Transport Via Pep:Pyr Pts (rxn05226_c)
   D-Glucose [extracellular] + Phosphoenolpyruvate [cytosol] → Pyruvate [cytosol] + D-glucose-6-phosphate [cytosol]

33. Cotransport of L-serine and H+ (rxn42988_c)
   2 L-Serine [extracellular] + 2 H+ [extracellular] ⇌ 2 L-Serine [cytosol] + 2 H+ [cytosol]

34. Cotransport of L-glycine and H+ (rxn42058_c)
   2 Glycine [extracellular] + 2 H+ [extracellular] ⇌ 2 Glycine [cytosol] + 2 H+ [cytosol]

35. Trans-Rxnbwi-115637.Ce.Maizeexp.Thr_Thr (rxn05300_c)
   H+ [extracellular] + L-Threonine [extracellular] ⇌ H+ [cytosol] + L-Threonine [cytosol]

36. Nonpolar-Amino-Acid-Transporting Atpase (rxn05168_c), EC 3.6.3.22
   L-Valine [extracellular] + H2O [extracellular] + ATP [cytosol] → ADP [cytosol] + Phosphate [cytosol] + H+ [cytosol] + L-Valine [cytosol]

37. L-Lysine Transport Out Via Proton Antiport Reversible (rxn05305_c)
   L-Lysine [extracellular] + H+ [extracellular] ⇌ L-Lysine [cytosol] + H+ [cytosol]

38. - (rxn32502_c)
   L-Glutamate [extracellular] + L-Proline [extracellular] ⇌ L-Glutamate [cytosol] + L-Proline [cytosol]

39. Aspartate-glutamate transporter (rxn13231_c)
   L-Glutamate [extracellular] + L-Aspartate [extracellular] ⇌ L-Glutamate [cytosol] + L-Aspartate [cytosol]

40. Cotransport of L-alanine and H+ (rxn47859_c)
   2 L-Alanine [extracellular] + 2 H+ [extracellular] ⇌ 2 L-Alanine [cytosol] + 2 H+ [cytosol]